Pathway: Protein processing in endoplasmic reticulum - Methanothermobacter sp. EMTCatA1
KEGG pathway mete04141
Organism: Methanothermobacter sp. EMTCatA1 (Prokaryotes > Archaea > Methanobacteriota > Methanothermobacter)
Genes are placed on KEGG's reference pathway by orthology. The organism may not use every step.
Class: Genetic Information Processing > Folding, sorting and degradation

## Genes
secE (tca_01624): Protein translocase subunit SecE [K07342]
pglB_1 (tca_00386): Undecaprenyl-diphosphooligosaccharide--protein glycotransferase [K07151; EC 2.4.99.18]
ftsH_2 (tca_01587): ATP-dependent zinc metalloprotease FtsH [K13525]
hspA (tca_00826): Spore protein SP21 [K13993]
rpsA (tca_01262): 30S Ribosomal protein S1 [K03237]
